Glyoxylate and dicarboxylate metabolism in Streptococcus sp. FDAARGOS_522
Subsystem of 2420310.3 (emmamglass/PATHGENN), a genome-scale metabolic model of Streptococcus sp. FDAARGOS_522. It holds 5 reactions and 11 genes.
The model file names no subsystems; reactions are grouped by the subsystem or pathway that their identifiers have in BiGG, VMH, KEGG or MetaCyc, so a group may be only a fragment of its pathway.
Identifiers like rain:Rai3103_14500 are KEGG genes, often of other species, which seem to stand in for this genome's matching genes.

1. Phosphoglycolate Phosphatase, Glyoxysomal, EC 3.1.3.18
   2-Phosphoglycolate + H2O => Glycolate + Phosphate  (cytosol)
   Genes: rain:Rai3103_14500 or nik:F5I99_09410 or sage:EN72_04265

2. Glycolate dehydrogenase (NAD), EC 1.1.1.26, 1.1.1.29, 1.1.99.14
   NAD + Glycolate <=> NADH + Glyoxalate + H+  (cytosol)
   Genes: sgc:A964_1726

3. 2-Keto-4-Hydroxyglutaric Aldolase, EC 4.1.3.16, 4.1.3.42
   4-Hydroxy-2-oxoglutarate <=> Glyoxalate + Pyruvate  (cytosol)
   Genes: sags:SaSA20_1561 or sagm:BSA_7900

4. Aminomethyltransferase, EC 1.4.4.2, 1.8.1.4, 2.1.2.10
   NAD + Glycine + Tetrahydrofolate <=> NADH + CO2 + NH3 + 5-10-Methylenetetrahydrofolate  (cytosol)
   Genes: ckn:Calkro_1927 or san:gbs1093 or sag:SAG0881 or led:BBK82_43710

5. CAT, EC 1.11.1.21, 1.11.1.6
   2 H2O2 => 2 H2O + O2  (cytosol)
   Genes: rsa:RSal33209_0845